Metabolic pathways - Gordonia jinghuaiqii (part 9 of 9)
KEGG pathway gji01100
Organism: Gordonia jinghuaiqii (Prokaryotes > Bacteria > Actinomycetota > Gordonia)
The steps and any description are KEGG's general ones. This genome's genes are matched to them by orthology.

Further reactions:
  Ethanol <=> Acetaldehyde. Ethanol + NAD+ <=> Acetaldehyde + NADH + H+ (R00754, EC 1.1.1.1). Catalysed by S-(hydroxymethyl)glutathione dehydrogenase / alcohol dehydrogenase: H1R19_15135; alcohol dehydrogenase, propanol-preferring: H1R19_12770, H1R19_16995, H1R19_20745.
  Dolichyl phosphate D-mannose <=> GDP-mannose + Dolichyl phosphate. GDP-mannose + Dolichyl phosphate <=> GDP + Dolichyl phosphate D-mannose (R01009, EC 2.4.1.83). Catalysed by dolichol-phosphate mannosyltransferase: H1R19_11955.
  D-Ribose <=> D-Ribose 5-phosphate. ATP + D-Ribose <=> ADP + D-Ribose 5-phosphate (R01051, EC 2.7.1.15). Catalysed by ribokinase: H1R19_00380, H1R19_20280.
  Butanal <=> Butanoyl-CoA. Butanal + CoA + NAD+ <=> Butanoyl-CoA + NADH + H+ (R01172, EC 1.2.1.10). Catalysed by acetaldehyde dehydrogenase: H1R19_03995, H1R19_16280.
  O-Acetyl-L-homoserine <=> L-Homocysteine. O-Acetyl-L-homoserine + Hydrogen sulfide <=> L-Homocysteine + Acetate (R01287, EC 2.5.1.49). Catalysed by O-acetylhomoserine (thiol)-lyase: H1R19_08440.
  5-Methylcytosine <=> Thymine. 5-Methylcytosine + H2O <=> Thymine + Ammonia (R01411, EC 3.5.4.1). Catalysed by cytosine/creatinine deaminase: H1R19_19670.
  Cob(I)alamin <=> Cobamide coenzyme. ATP + Cob(I)alamin <=> Triphosphate + Cobamide coenzyme (R01492, EC 2.5.1.17). Catalysed by cob(I)alamin adenosyltransferase: H1R19_09320; cob(I)alamin adenosyltransferase: cobO.
  Deoxycytidine <=> dCMP. dCMP + H2O <=> Deoxycytidine + Orthophosphate (R01664, EC 3.1.3.5). Catalysed by 5'-nucleotidase: H1R19_08860.
  Pyridoxal <=> Pyridoxamine. Pyridoxamine + H2O + Oxygen <=> Pyridoxal + Ammonia + Hydrogen peroxide (R01710, EC 1.4.3.5). Catalysed by pyridoxamine 5'-phosphate oxidase: pdxH, H1R19_19700.
  Pyridoxal <=> Pyridoxine. Pyridoxine + Oxygen <=> Pyridoxal + Hydrogen peroxide (R01711, EC 1.4.3.5). Catalysed by pyridoxamine 5'-phosphate oxidase: pdxH, H1R19_19700.
  (R)-S-Lactoylglutathione <=> (R)-Lactate. (R)-S-Lactoylglutathione + H2O <=> Glutathione + (R)-Lactate (R01736, EC 3.1.2.6). Catalysed by hydroxyacylglutathione hydrolase: H1R19_11155.
  O-Acetyl-L-homoserine <=> L-Homoserine. Acetyl-CoA + L-Homoserine <=> CoA + O-Acetyl-L-homoserine (R01776, EC 2.3.1.31). Catalysed by homoserine O-acetyltransferase/O-succinyltransferase: H1R19_08435.
  O-Acetyl-L-homoserine <=> L-Homocysteine. O-Acetyl-L-homoserine + Thiosulfate + Thioredoxin + H+ <=> L-Homocysteine + Sulfite + Thioredoxin disulfide + Acetate (R02026). Catalysed by cystathionine gamma-synthase: H1R19_07870; O-acetylhomoserine (thiol)-lyase: H1R19_08440.
  Imidazole-4-acetaldehyde <=> Imidazole-4-acetate. Imidazole-4-acetaldehyde + NAD+ + H2O <=> Imidazole-4-acetate + NADH + H+ (R04065, EC 1.2.1.3). Catalysed by aldehyde dehydrogenase (NAD+): H1R19_00420, H1R19_02850, H1R19_03215, H1R19_04230, H1R19_06275, H1R19_06635, H1R19_07780, H1R19_18165, H1R19_18245, H1R19_19945, H1R19_21120.
  N-Methylhistamine <=> Methylimidazole acetaldehyde. N-Methylhistamine + H2O + Oxygen <=> Methylimidazole acetaldehyde + Ammonia + Hydrogen peroxide (R04674, EC 1.4.3.4). Catalysed by monoamine oxidase: H1R19_01290, H1R19_09630.
  Nicotinamide-beta-riboside <=> Nicotinamide. Nicotinamide-beta-riboside + Orthophosphate <=> Nicotinamide + alpha-D-Ribose 1-phosphate (R02294, EC 2.4.2.1). Catalysed by purine-nucleoside phosphorylase: H1R19_08650.
  Nicotinamide-beta-riboside <=> Nicotinamide D-ribonucleotide. Nicotinamide D-ribonucleotide + H2O <=> Nicotinamide-beta-riboside + Orthophosphate (R02323, EC 3.1.3.5). Catalysed by 5'-nucleotidase: H1R19_08860.
  Nicotinamide D-ribonucleotide <=> NAD+. NAD+ + H2O <=> AMP + Nicotinamide D-ribonucleotide (R00103, EC 3.6.1.22, 3.6.1.9). Catalysed by NAD+ diphosphatase: nudC; nucleoside triphosphate diphosphatase: H1R19_07585.
  Nicotinamide D-ribonucleotide <=> Nicotinamide. Nicotinamide D-ribonucleotide + Diphosphate <=> Nicotinamide + 5-Phospho-alpha-D-ribose 1-diphosphate (R01271, EC 2.4.2.12). Catalysed by nicotinamide phosphoribosyltransferase: H1R19_00415, H1R19_20255.
  Nicotinamide D-ribonucleotide <=> Nicotinate D-ribonucleotide. Nicotinamide D-ribonucleotide + H2O <=> Nicotinate D-ribonucleotide + Ammonia (R02322, EC 3.5.1.42). Catalysed by nicotinamide-nucleotide amidase: H1R19_11775.
  Deoxycytidine <=> Deoxyuridine. Deoxycytidine + H2O <=> Deoxyuridine + Ammonia (R02485, EC 3.5.4.5). Catalysed by cytidine deaminase: H1R19_08610.
  Deoxyuridine <=> dUMP. dUMP + H2O <=> Deoxyuridine + Orthophosphate (R02102, EC 3.1.3.5). Catalysed by 5'-nucleotidase: H1R19_08860.
  Deoxyuridine <=> Uracil. Deoxyuridine + Orthophosphate <=> Uracil + 2-Deoxy-D-ribose 1-phosphate (R02484, EC 2.4.2.4, 2.4.2.1). Catalysed by thymidine phosphorylase: H1R19_08615; purine-nucleoside phosphorylase: H1R19_08650.
  (R)-S-Lactoylglutathione <=> Methylglyoxal. (R)-S-Lactoylglutathione <=> Glutathione + Methylglyoxal (R02530, EC 4.4.1.5). Catalysed by lactoylglutathione lyase: H1R19_03875.
  beta-D-Fructose 6-phosphate <=> alpha-D-Glucose 6-phosphate. alpha-D-Glucose 6-phosphate <=> beta-D-Fructose 6-phosphate (R02740, EC 5.3.1.9). Catalysed by glucose-6-phosphate isomerase: pgi.
  2-Deoxy-D-ribose 5-phosphate <=> D-Glyceraldehyde 3-phosphate. 2-Deoxy-D-ribose 5-phosphate <=> D-Glyceraldehyde 3-phosphate + Acetaldehyde (R01066, EC 4.1.2.4). Catalysed by deoxyribose-phosphate aldolase: H1R19_03390.
  2-Deoxy-D-ribose 5-phosphate <=> Deoxyribose. 2-Deoxy-D-ribose 5-phosphate + ADP <=> Deoxyribose + ATP (R02750, EC 2.7.1.15). Catalysed by ribokinase: H1R19_00380, H1R19_20280.
  3-Oxoacyl-[acyl-carrier protein] <=> (3R)-3-Hydroxyacyl-[acyl-carrier protein]. (3R)-3-Hydroxyacyl-[acyl-carrier protein] + NADP+ <=> 3-Oxoacyl-[acyl-carrier protein] + NADPH + H+ (R02767, EC 1.1.1.100). Catalysed by 3-oxoacyl-[acyl-carrier protein] reductase: fabG, H1R19_08170, H1R19_18125, H1R19_19255, H1R19_21100, H1R19_22295.
  UDP-N-acetylmuramoyl-L-alanine <=> UDP-N-acetylmuramoyl-L-alanyl-D-glutamate. ATP + UDP-N-acetylmuramoyl-L-alanine + D-Glutamate <=> ADP + Orthophosphate + UDP-N-acetylmuramoyl-L-alanyl-D-glutamate (R02783, EC 6.3.2.9). Catalysed by UDP-N-acetylmuramoylalanine--D-glutamate ligase: murD (H1R19_14565).
  UDP-N-acetylmuramoyl-L-alanyl-gamma-D-glutamyl-L-lysine <=> UDPMurNAc(oyl-L-Ala-D-gamma-Glu-L-Lys-D-Ala-D-Ala). ATP + UDP-N-acetylmuramoyl-L-alanyl-gamma-D-glutamyl-L-lysine + D-Alanyl-D-alanine <=> ADP + Orthophosphate + UDPMurNAc(oyl-L-Ala-D-gamma-Glu-L-Lys-D-Ala-D-Ala) (R04573, EC 6.3.2.10). Catalysed by UDP-N-acetylmuramoyl-tripeptide--D-alanyl-D-alanine ligase: H1R19_01800.
  UDPMurNAc(oyl-L-Ala-D-gamma-Glu-L-Lys-D-Ala-D-Ala) <=> MurAc(oyl-L-Ala-D-gamma-Glu-L-Lys-D-Ala-D-Ala)-diphospho-undecaprenol. UDPMurNAc(oyl-L-Ala-D-gamma-Glu-L-Lys-D-Ala-D-Ala) + di-trans,poly-cis-Undecaprenyl phosphate <=> UMP + MurAc(oyl-L-Ala-D-gamma-Glu-L-Lys-D-Ala-D-Ala)-diphospho-undecaprenol (R05629, EC 2.7.8.13). Catalysed by phospho-N-acetylmuramoyl-pentapeptide-transferase: H1R19_14570.
  MurAc(oyl-L-Ala-D-gamma-Glu-L-Lys-D-Ala-D-Ala)-diphospho-undecaprenol <=> Undecaprenyl-diphospho-N-acetylmuramoyl-(N-acetylglucosamine)-L-alanyl-gamma-D-glutamyl-L-lysyl-D-alanyl-D-alanine. MurAc(oyl-L-Ala-D-gamma-Glu-L-Lys-D-Ala-D-Ala)-diphospho-undecaprenol + UDP-N-acetyl-alpha-D-glucosamine <=> Undecaprenyl-diphospho-N-acetylmuramoyl-(N-acetylglucosamine)-L-alanyl-gamma-D-glutamyl-L-lysyl-D-alanyl-D-alanine + UDP (R05662, EC 2.4.1.227). Catalysed by UDP-N-acetylglucosamine--N-acetylmuramyl-(pentapeptide) pyrophosphoryl-undecaprenol N-acetylglucosamine transferase: murG.
  Undecaprenyl-diphospho-N-acetylmuramoyl-(N-acetylglucosamine)-L-alanyl-gamma-D-glutamyl-L-lysyl-D-alanyl-D-alanine <=> Undecaprenyl-diphospho-N-acetylmuramoyl-(N-acetylglucosamine)-L-alanyl-D-isoglutaminyl-L-lysyl-D-alanyl-D-alanine. ATP + Undecaprenyl-diphospho-N-acetylmuramoyl-(N-acetylglucosamine)-L-alanyl-gamma-D-glutamyl-L-lysyl-D-alanyl-D-alanine + Ammonia <=> ADP + Orthophosphate + Undecaprenyl-diphospho-N-acetylmuramoyl-(N-acetylglucosamine)-L-alanyl-D-isoglutaminyl-L-lysyl-D-alanyl-D-alanine (R05030, EC 6.3.5.13). Catalysed by lipid II isoglutaminyl synthase (glutamine-hydrolysing): H1R19_01960; lipid II isoglutaminyl synthase (glutamine-hydrolysing): H1R19_01965.
  XTP <=> Xanthosine 5'-phosphate. XTP + H2O <=> Xanthosine 5'-phosphate + Diphosphate (R02720, EC 3.6.1.66). Catalysed by XTP/dITP diphosphohydrolase: rdgB.
  5-Hydroxyindoleacetaldehyde <=> Serotonin. Serotonin + H2O + Oxygen <=> 5-Hydroxyindoleacetaldehyde + Ammonia + Hydrogen peroxide (R02908, EC 1.4.3.4). Catalysed by monoamine oxidase: H1R19_01290, H1R19_09630.
  Pantetheine <=> Pantetheine 4'-phosphate. ATP + Pantetheine <=> ADP + Pantetheine 4'-phosphate (R02971, EC 2.7.1.33). Catalysed by type I pantothenate kinase: H1R19_07990; type III pantothenate kinase: H1R19_18955.
  3-Mercaptolactate <=> Mercaptopyruvate. 3-Mercaptolactate + NAD+ <=> Mercaptopyruvate + NADH + H+ (R03104, EC 1.1.1.27). Catalysed by L-lactate dehydrogenase: H1R19_05075.
  UDP-N-acetylmuramoyl-L-alanine <=> UDP-N-acetylmuramate. ATP + UDP-N-acetylmuramate + L-Alanine <=> ADP + Orthophosphate + UDP-N-acetylmuramoyl-L-alanine (R03193, EC 6.3.2.8). Catalysed by UDP-N-acetylmuramate--alanine ligase: H1R19_14550.
  O-Acetyl-L-homoserine <=> L-Cystathionine. O-Acetyl-L-homoserine + L-Cysteine <=> L-Cystathionine + Acetate (R03217, EC 2.5.1.48). Catalysed by cystathionine gamma-synthase: H1R19_07870.
  4-Trimethylammoniobutanal <=> 4-Trimethylammoniobutanoate. 4-Trimethylammoniobutanal + NAD+ + H2O <=> 4-Trimethylammoniobutanoate + NADH + H+ (R03283, EC 1.2.1.3). Catalysed by aldehyde dehydrogenase (NAD+): H1R19_00420, H1R19_02850, H1R19_03215, H1R19_04230, H1R19_06275, H1R19_06635, H1R19_07780, H1R19_18165, H1R19_18245, H1R19_19945, H1R19_21120.
  3-Hydroxyphenylacetate <=> 3,4-Dihydroxyphenylacetate. 3-Hydroxyphenylacetate + Oxygen + NADH + H+ <=> 3,4-Dihydroxyphenylacetate + NAD+ + H2O (R03299, EC 1.14.14.9). Catalysed by 4-hydroxyphenylacetate 3-monooxygenase: H1R19_06615, H1R19_07500.
  2-Carboxy-2,5-dihydro-5-oxofuran-2-acetate <=> 3-Carboxy-cis,cis-muconate (R03307, EC 5.5.1.2). Catalysed by 3-carboxy-cis,cis-muconate cycloisomerase: H1R19_00990.
  3-Carboxy-cis,cis-muconate <=> 3,4-Dihydroxybenzoate. 3,4-Dihydroxybenzoate + Oxygen <=> 3-Carboxy-cis,cis-muconate (R01631, EC 1.13.11.3). Catalysed by protocatechuate 3,4-dioxygenase, alpha subunit: pcaG (H1R19_00995); protocatechuate 3,4-dioxygenase, beta subunit: pcaH (H1R19_01000).
  2-Carboxy-2,5-dihydro-5-oxofuran-2-acetate <=> 2-Oxo-2,3-dihydrofuran-5-acetate. 2-Carboxy-2,5-dihydro-5-oxofuran-2-acetate <=> 2-Oxo-2,3-dihydrofuran-5-acetate + CO2 (R03470, EC 4.1.1.44). Catalysed by 4-carboxymuconolactone decarboxylase: H1R19_00980, H1R19_18180; 3-oxoadipate enol-lactonase / 4-carboxymuconolactone decarboxylase: pcaC.
  Cyanate <=> Carbamate. Cyanate + H+ + HCO3- <=> CO2 + Carbamate (R03546, EC 4.2.1.104). Catalysed by cyanate lyase: cynS (H1R19_16410).
  Carbamate <=> Carbamoyl phosphate. ATP + Carbamate <=> ADP + Carbamoyl phosphate (R01395, EC 6.3.5.5). Catalysed by carbamoyl-phosphate synthase large subunit: carB; carbamoyl-phosphate synthase small subunit: carA.
  D-Allose 6-phosphate <=> D-Allulose 6-phosphate (R09030, EC 5.3.1.6). Catalysed by ribose 5-phosphate isomerase B: H1R19_09795.
  L-Selenocysteine <=> L-Alanine + Hydrogen selenide. L-Selenocysteine + Reduced acceptor <=> Hydrogen selenide + L-Alanine + Acceptor (R03599, EC 4.4.1.16). Catalysed by cysteine desulfurase / selenocysteine lyase: H1R19_11520.
  Aminoacetone <=> Methylglyoxal. Aminoacetone + H2O + Oxygen <=> Methylglyoxal + Ammonia + Hydrogen peroxide (R02529, EC 1.4.3.4). Catalysed by monoamine oxidase: H1R19_01290, H1R19_09630.
  Phylloquinone <=> Phylloquinol. Phylloquinone + NADH + H+ <=> Phylloquinol + NAD+ (R03816, EC 1.6.5.2). Catalysed by NAD(P)H dehydrogenase (quinone): H1R19_15175.
  Glutaminyl-tRNA <=> L-Glutamyl-tRNA(Gln). Glutaminyl-tRNA + L-Glutamate + Orthophosphate + ADP <=> L-Glutamyl-tRNA(Gln) + L-Glutamine + ATP + H2O (R03905, EC 6.3.5.7). Catalysed by aspartyl-tRNA(Asn)/glutamyl-tRNA(Gln) amidotransferase subunit A: gatA (H1R19_15755), H1R19_19450, H1R19_22240; aspartyl-tRNA(Asn)/glutamyl-tRNA(Gln) amidotransferase subunit B: gatB (H1R19_15720); aspartyl-tRNA(Asn)/glutamyl-tRNA(Gln) amidotransferase subunit C: gatC (H1R19_15760).
  3-Hydroxyisovaleryl-CoA <=> 3-Methylcrotonyl-CoA. 3-Hydroxyisovaleryl-CoA <=> 3-Methylcrotonyl-CoA + H2O (R04137, EC 4.2.1.17). Catalysed by enoyl-CoA hydratase: H1R19_03865, H1R19_15870, H1R19_20035; 3-hydroxyacyl-CoA dehydrogenase / enoyl-CoA hydratase / 3-hydroxybutyryl-CoA epimerase: H1R19_21450.
  (2S,3S)-3-Hydroxy-2-methylbutanoyl-CoA <=> 2-Methylacetoacetyl-CoA. (2S,3S)-3-Hydroxy-2-methylbutanoyl-CoA + NAD+ <=> 2-Methylacetoacetyl-CoA + NADH + H+ (R04203, EC 1.1.1.35). Catalysed by 3-hydroxyacyl-CoA dehydrogenase / enoyl-CoA hydratase / 3-hydroxybutyryl-CoA epimerase: H1R19_21450.
  (2S,3S)-3-Hydroxy-2-methylbutanoyl-CoA <=> 2-Methylbut-2-enoyl-CoA. (2S,3S)-3-Hydroxy-2-methylbutanoyl-CoA <=> 2-Methylbut-2-enoyl-CoA + H2O (R04204, EC 4.2.1.17). Catalysed by enoyl-CoA hydratase: H1R19_03865, H1R19_15870, H1R19_20035; 3-hydroxyacyl-CoA dehydrogenase / enoyl-CoA hydratase / 3-hydroxybutyryl-CoA epimerase: H1R19_21450.
  2-Methylbut-2-enoyl-CoA <=> (S)-2-Methylbutanoyl-CoA. (S)-2-Methylbutanoyl-CoA + Acceptor <=> 2-Methylbut-2-enoyl-CoA + Reduced acceptor (R03172, EC 1.3.8.5, 1.3.8.7). Catalysed by acyl-CoA dehydrogenase: H1R19_01475, H1R19_03855, H1R19_06015, H1R19_06205, H1R19_08135, H1R19_16745, H1R19_18080, H1R19_18270, H1R19_19260, H1R19_21560, H1R19_21915, H1R19_22915; short-chain 2-methylacyl-CoA dehydrogenase: H1R19_06705.
  Phenylpropanoate <=> cis-3-(Carboxy-ethyl)-3,5-cyclo-hexadiene-1,2-diol. Phenylpropanoate + Oxygen + NADH + H+ <=> cis-3-(Carboxy-ethyl)-3,5-cyclo-hexadiene-1,2-diol + NAD+ (R06782, EC 1.14.12.19). Catalysed by 3-phenylpropionate/trans-cinnamate dioxygenase ferredoxin reductase component: H1R19_03835, H1R19_22225.
  5-Hydroxyindoleacetaldehyde <=> 5-Hydroxyindoleacetate. 5-Hydroxyindoleacetaldehyde + NAD+ + H2O <=> 5-Hydroxyindoleacetate + H+ + NADH (R04903, EC 1.2.1.3). Catalysed by aldehyde dehydrogenase (NAD+): H1R19_00420, H1R19_02850, H1R19_03215, H1R19_04230, H1R19_06275, H1R19_06635, H1R19_07780, H1R19_18165, H1R19_18245, H1R19_19945, H1R19_21120.
  5-Hydroxykynurenamine <=> 4,6-Dihydroxyquinoline. 5-Hydroxykynurenamine + H2O + Oxygen <=> 4,6-Dihydroxyquinoline + Ammonia + Hydrogen peroxide + H2O (R04908, EC 1.4.3.4). Catalysed by monoamine oxidase: H1R19_01290, H1R19_09630.
  L-Selenocysteine <=> L-Selenocystathionine. O-Phosphorylhomoserine + L-Selenocysteine <=> L-Selenocystathionine + Orthophosphate (R04944, EC 2.5.1.48). Catalysed by cystathionine gamma-synthase: H1R19_07870.
  L-Selenocystathionine <=> Selenohomocysteine. L-Selenocystathionine + H2O <=> Selenohomocysteine + Ammonia + Pyruvate (R04941, EC 4.4.1.13). Catalysed by cysteine-S-conjugate beta-lyase: H1R19_22645.
  Selenohomocysteine <=> L-Selenomethionine. Selenohomocysteine + 5-Methyltetrahydropteroyltri-L-glutamate <=> L-Selenomethionine + Tetrahydropteroyltri-L-glutamate (R09365, EC 2.1.1.13). Catalysed by 5-methyltetrahydrofolate--homocysteine methyltransferase: metH.
  L-Selenomethionine <=> Selenomethionyl-tRNA(Met). ATP + L-Selenomethionine + tRNA(Met) <=> AMP + Diphosphate + Selenomethionyl-tRNA(Met) (R04773, EC 6.1.1.10). Catalysed by methionyl-tRNA synthetase: H1R19_07250.
  L-Selenocysteine <=> L-Selenocystathionine. O-Succinyl-L-homoserine + L-Selenocysteine <=> L-Selenocystathionine + Succinate (R04946, EC 2.5.1.48). Catalysed by cystathionine gamma-synthase: H1R19_07870.
  trans-3-Chloroacrylic acid <=> trans-3-Chloroallyl aldehyde. trans-3-Chloroallyl aldehyde + H2O <=> trans-3-Chloroacrylic acid + 2 H+ (R05237, EC 1.2.1.3). Catalysed by aldehyde dehydrogenase (NAD+): H1R19_00420, H1R19_02850, H1R19_03215, H1R19_04230, H1R19_06275, H1R19_06635, H1R19_07780, H1R19_18165, H1R19_18245, H1R19_19945, H1R19_21120.
  trans-3-Chloroallyl aldehyde <=> trans-3-Chloro-2-propene-1-ol. trans-3-Chloro-2-propene-1-ol + NAD+ <=> trans-3-Chloroallyl aldehyde + NADH + H+ (R05233, EC 1.1.1.1). Catalysed by S-(hydroxymethyl)glutathione dehydrogenase / alcohol dehydrogenase: H1R19_15135; alcohol dehydrogenase, propanol-preferring: H1R19_12770, H1R19_16995, H1R19_20745.
  cis-3-Chloroacrylic acid <=> cis-3-Chloroallyl aldehyde. cis-3-Chloroallyl aldehyde + H2O <=> cis-3-Chloroacrylic acid + 2 H+ (R05238, EC 1.2.1.3). Catalysed by aldehyde dehydrogenase (NAD+): H1R19_00420, H1R19_02850, H1R19_03215, H1R19_04230, H1R19_06275, H1R19_06635, H1R19_07780, H1R19_18165, H1R19_18245, H1R19_19945, H1R19_21120.
  cis-3-Chloroallyl aldehyde <=> cis-3-Chloro-2-propene-1-ol. cis-3-Chloro-2-propene-1-ol + NAD+ <=> cis-3-Chloroallyl aldehyde + NADH + H+ (R05234, EC 1.1.1.1). Catalysed by S-(hydroxymethyl)glutathione dehydrogenase / alcohol dehydrogenase: H1R19_15135; alcohol dehydrogenase, propanol-preferring: H1R19_12770, H1R19_16995, H1R19_20745.
  Chloroacetic acid <=> Chloroacetaldehyde. Chloroacetaldehyde + NAD+ + H2O <=> Chloroacetic acid + NADH + H+ (R05286, EC 1.2.1.3). Catalysed by aldehyde dehydrogenase (NAD+): H1R19_00420, H1R19_02850, H1R19_03215, H1R19_04230, H1R19_06275, H1R19_06635, H1R19_07780, H1R19_18165, H1R19_18245, H1R19_19945, H1R19_21120.
  Chloroacetic acid <=> Glycolate. Chloroacetic acid + H2O <=> Glycolate + Hydrochloric acid (R05287, EC 3.8.1.2). Catalysed by 2-haloacid dehalogenase: H1R19_02145.
  Adipyl-CoA <=> 5-Carboxy-2-pentenoyl-CoA. Adipyl-CoA + FAD <=> 5-Carboxy-2-pentenoyl-CoA + FADH2 (R06943, EC 1.3.99.-). Catalysed by acyl-CoA dehydrogenase: H1R19_01450, H1R19_07385.
  Cyanuric acid <=> 1-Carboxybiuret. Cyanuric acid + H2O <=> 1-Carboxybiuret (R12332, EC 3.5.2.15). Catalysed by cyanuric acid amidohydrolase: H1R19_12940.
  Biuret <=> Urea-1-carboxylate. Biuret + H2O <=> Urea-1-carboxylate + Ammonia (R05563, EC 3.5.1.84). Catalysed by biuret amidohydrolase: H1R19_20995.
  Cobalt-precorrin 3 <=> Cobalt-precorrin 4. Cobalt-precorrin 3 + S-Adenosyl-L-methionine <=> Cobalt-precorrin 4 + S-Adenosyl-L-homocysteine (R05809, EC 2.1.1.131). Catalysed by precorrin-2 C20-methyltransferase / precorrin-3B C17-methyltransferase: H1R19_11920.
  4'-Hydroxyacetophenone <=> 4-Hydroxyphenyl acetate. 4'-Hydroxyacetophenone + NADPH + H+ + Oxygen <=> 4-Hydroxyphenyl acetate + NADP+ + H2O (R06892, EC 1.14.13.84). Catalysed by 4-hydroxyacetophenone monooxygenase: H1R19_00410, H1R19_10915, H1R19_19295.
  2-Fluorobenzoate <=> 2-Fluorocyclohexadiene-cis,cis-1,2-diol-1-carboxylate. 2-Fluorobenzoate + NADH + H+ + Oxygen <=> 2-Fluorocyclohexadiene-cis,cis-1,2-diol-1-carboxylate + NAD+ (R08100, EC 1.14.12.10). Catalysed by benzoate/toluate 1,2-dioxygenase subunit alpha: benA; benzoate/toluate 1,2-dioxygenase subunit beta: benB; benzoate/toluate 1,2-dioxygenase reductase component: H1R19_20000.
  3-Fluorobenzoate <=> 5-Fluorocyclohexadiene-cis,cis-1,2-diol-1-carboxylate. 3-Fluorobenzoate + NADH + H+ + Oxygen <=> 5-Fluorocyclohexadiene-cis,cis-1,2-diol-1-carboxylate + NAD+ (R08109, EC 1.14.12.10). Catalysed by benzoate/toluate 1,2-dioxygenase subunit alpha: benA; benzoate/toluate 1,2-dioxygenase subunit beta: benB; benzoate/toluate 1,2-dioxygenase reductase component: H1R19_20000.
  4-Fluorocatechol <=> 3-Fluoro-cis,cis-muconate. 4-Fluorocatechol + Oxygen <=> 3-Fluoro-cis,cis-muconate (R08115, EC 1.13.11.1). Catalysed by catechol 1,2-dioxygenase: catA.
  4-Fluorobenzoate <=> 4-Fluorocyclohexadiene-cis,cis-1,2-diol-1-carboxylate. 4-Fluorobenzoate + NADH + H+ + Oxygen <=> 4-Fluorocyclohexadiene-cis,cis-1,2-diol-1-carboxylate + NAD+ (R08110, EC 1.14.12.10). Catalysed by benzoate/toluate 1,2-dioxygenase subunit alpha: benA; benzoate/toluate 1,2-dioxygenase subunit beta: benB; benzoate/toluate 1,2-dioxygenase reductase component: H1R19_20000.
  Linamarin <=> Acetone cyanohydrin. Linamarin + H2O <=> Acetone cyanohydrin + beta-D-Glucose (R10040, EC 3.2.1.21). Catalysed by beta-glucosidase: H1R19_07060.
  Propane <=> Propan-2-ol. Propane + NADH + H+ + Oxygen <=> Propan-2-ol + NAD+ + H2O (R10702, EC 1.14.13.227). Catalysed by propane 2-monooxygenase large subunit: H1R19_17090; propane 2-monooxygenase small subunit: H1R19_17100; propane monooxygenase reductase component: H1R19_17095; propane monooxygenase coupling protein: H1R19_17105.
  Propan-2-ol <=> Acetone. Propan-2-ol + NAD+ <=> Acetone + NADH + H+ (R10703, EC 1.1.1.-). Catalysed by alcohol dehydrogenase: H1R19_21080; alcohol dehydrogenase: H1R19_00550; NAD+-dependent secondary alcohol dehydrogenase Adh1: H1R19_17120.
  (S)-2-Aminobutanoate <=> 2-Oxobutanoate. (S)-2-Aminobutanoate + 2-Oxoglutarate <=> 2-Oxobutanoate + L-Glutamate (R10991, EC 2.6.1.42). Catalysed by branched-chain amino acid aminotransferase: H1R19_14820.
  Triacylated phosphatidyl-myo-inositol tetramannoside <=> Triacylated phosphatidyl-myo-inositol pentamannoside. beta-D-Mannosylphosphodecaprenol + Triacylated phosphatidyl-myo-inositol tetramannoside <=> Decaprenol phosphate + Triacylated phosphatidyl-myo-inositol pentamannoside (R11997, EC 2.4.1.-). Catalysed by alpha-1,2-mannosyltransferase: H1R19_14665.
  Bilirubin <=> Biliverdin. Bilirubin + Oxidised coenzyme F420-(gamma-Glu)n <=> Biliverdin + Reduced coenzyme F420-(gamma-Glu)n (R12481, EC 1.3.98.-). Catalysed by F420H(2)-dependent biliverdin reductase: H1R19_11895.
  Daidzin <=> Daidzein. Daidzin + H2O <=> Daidzein + beta-D-Glucose (R13051, EC 3.2.1.21). Catalysed by beta-glucosidase: H1R19_07060.
  Triuret <=> 1-Carboxybiuret. Triuret + H2O <=> 1-Carboxybiuret + Ammonia (R13636, EC 3.5.2.-). Catalysed by triuret hydrolase: H1R19_15220.
  Acyl-[acyl-carrier protein] + Malonyl-[acyl-carrier protein] <=> 3-Oxoacyl-[acyl-carrier protein] + CO2 + Acyl-carrier protein (R02768, EC 2.3.1.179). Catalysed by 3-oxoacyl-[acyl-carrier-protein] synthase II: H1R19_12540.

Other genes on the map:
  H1R19_03805: nuclear transport factor 2 family protein [K01822; EC 5.3.3.1]
  H1R19_18795: nuclear transport factor 2 family protein [K01822; EC 5.3.3.1]
  H1R19_22780: nuclear transport factor 2 family protein [K01822; EC 5.3.3.1]
  H1R19_09275: F0F1 ATP synthase subunit A [K02108]
  H1R19_09285: F0F1 ATP synthase subunit B [K02109]
  H1R19_09290: F0F1 ATP synthase subunit B/delta [K02109]
  H1R19_09280: F0F1 ATP synthase subunit C [K02110]
  H1R19_09295: F0F1 ATP synthase subunit alpha [K02111; EC 7.1.2.2, 7.2.2.1]
  atpD (H1R19_09305): F0F1 ATP synthase subunit beta [K02112; EC 7.1.2.2, 7.2.2.1]
  H1R19_09310: F0F1 ATP synthase subunit epsilon [K02114]
  H1R19_09300: F0F1 ATP synthase subunit gamma [K02115]
  ctaD (H1R19_15910): cytochrome c oxidase subunit I [K02274; EC 7.1.1.9]
  H1R19_14775: cytochrome c oxidase subunit II [K02275; EC 7.1.1.9]
  H1R19_14745: heme-copper oxidase subunit III [K02276; EC 7.1.1.9]
  H1R19_14585: penicillin-binding protein 2 [K03587; EC 3.4.16.4]
  H1R19_08855: NAD(P)/FAD-dependent oxidoreductase [K03885; EC 1.6.5.9]
  H1R19_13200: NAD(P)/FAD-dependent oxidoreductase [K03885; EC 1.6.5.9]
  H1R19_14500: FAD-dependent oxidoreductase [K03885; EC 1.6.5.9]
  H1R19_14750: c-type cytochrome [K03889; EC 7.1.1.8]
  H1R19_14755: Rieske 2Fe-2S domain-containing protein [K03890; EC 7.1.1.8]
  H1R19_14760: cytochrome bc complex cytochrome b subunit [K03891; EC 7.1.1.8]
  H1R19_00205: penicillin-binding protein 2 [K05364]
  H1R19_08535: serine hydrolase [K07258; EC 3.4.16.4]
  dacB (H1R19_19040): D-alanyl-D-alanine carboxypeptidase/D-alanyl-D-alanine-endopeptidase [K07259; EC 3.4.16.4, 3.4.21.-]
  H1R19_12455: M15 family metallopeptidase [K07260; EC 3.4.17.14]
  H1R19_01135: galactan 5-O-arabinofuranosyltransferase [K13686; EC 2.4.2.46]
  H1R19_00925: hypothetical protein [K13687; EC 2.4.2.-]
  H1R19_00440: flavin reductase family protein [K21297; EC 1.5.1.36]
  H1R19_00660: acyl-CoA desaturase [K22769; EC 1.14.19.-]
  H1R19_07660: acyl-CoA desaturase [K22769; EC 1.14.19.-]
  H1R19_17195: fatty acid desaturase [K22769; EC 1.14.19.-]
  H1R19_17200: fatty acid desaturase [K22769; EC 1.14.19.-]
  H1R19_19155: fatty acid desaturase [K22769; EC 1.14.19.-]
  H1R19_00655: ferredoxin reductase [K22770]
  H1R19_07665: ferredoxin reductase [K22770]
  H1R19_17210: ferredoxin reductase [K22770]
  H1R19_19160: ferredoxin reductase [K22770]
  H1R19_14770: cytochrome c oxidase subunit 4 [K27109; EC 7.1.1.9]
  H1R19_08995: LCP family protein [K27775]
  H1R19_03245: alpha-hydroxy-acid oxidizing protein [K29125; EC 1.1.5.15]
  H1R19_07805: alpha-hydroxy-acid oxidizing protein [K29125; EC 1.1.5.15]

Modules complete in this genome:
  Valine/isoleucine biosynthesis, pyruvate => valine / 2-oxobutanoate => isoleucine (M00019)
  Serine biosynthesis, glycerate-3P => serine (M00020)
  GABA (gamma-Aminobutyrate) shunt (M00027)
  Tetrahydrofolate biosynthesis, GTP => THF (M00126)
  C10-C20 isoprenoid biosynthesis, bacteria (M00364)
  C10-C20 isoprenoid biosynthesis, archaea (M00365)
  Histidine biosynthesis, PRPP => histidine (M00026)
  Ornithine biosynthesis, glutamate => ornithine (M00028)
  Methionine degradation (M00035)
  De novo purine biosynthesis, PRPP + glutamine => IMP (M00048)
  Adenine ribonucleotide biosynthesis, IMP => ADP,ATP (M00049)
  Guanine ribonucleotide biosynthesis, IMP => GDP,GTP (M00050)
  Pyrimidine ribonucleotide biosynthesis, UMP => UDP/UTP,CDP/CTP (M00052)
  Ectoine biosynthesis, aspartate => ectoine (M00033)
  Deoxyribonucleotide biosynthesis, ADP/GDP/CDP/UDP => dATP/dGTP/dCTP/dUTP (M00053)
  beta-Oxidation, acyl-CoA synthesis (M00086)
  Succinate dehydrogenase, prokaryotes (M00149)
  Citrate cycle, first carbon oxidation, oxaloacetate => 2-oxoglutarate (M00010)
  Citrate cycle, second carbon oxidation, 2-oxoglutarate => oxaloacetate (M00011)
  Glycolysis, core module involving three-carbon compounds (M00002)
  Gluconeogenesis, oxaloacetate => fructose-6P (M00003)
  Pentose phosphate pathway (Pentose phosphate cycle) (M00004)
  PRPP biosynthesis, ribose-5P => PRPP (M00005)
  Pentose phosphate pathway, oxidative phase, glucose-6P => ribulose-5P (M00006)
  Glycolysis (Embden-Meyerhof pathway), glucose => pyruvate (M00001)
  Pentose phosphate pathway, non-oxidative phase, fructose-6P => ribose-5P (M00007)
  Citrate cycle (TCA cycle, Krebs cycle) (M00009)
  Proline biosynthesis, glutamate => proline (M00015)
  Lysine biosynthesis, succinyl-DAP pathway, aspartate => lysine (M00016)
  Methionine biosynthesis, aspartate => homoserine => methionine (M00017)
  Threonine biosynthesis, aspartate => homoserine => threonine (M00018)
  Coenzyme A biosynthesis, pantothenate => CoA (M00120)
  Cobalamin biosynthesis, cobyrinate a,c-diamide => cobalamin (M00122)
  Biotin biosynthesis, pimeloyl-ACP/CoA => biotin (M00123)
  C5 isoprenoid biosynthesis, non-mevalonate pathway (M00096)
  Propanoyl-CoA metabolism, propanoyl-CoA => succinyl-CoA (M00741)
  Assimilatory sulfate reduction, sulfate => H2S (M00176)
  Cytochrome bc1 complex respiratory unit (M00151)
  Cytochrome c oxidase, prokaryotes (M00155)
  UDP-Glc biosynthesis, Glc => UDP-Glc (M00549)
  Betaine biosynthesis, choline => betaine (M00555)
  Glycine cleavage system (M00621)
  Dissimilatory nitrate reduction, nitrate => ammonia (M00530)
  Isoleucine biosynthesis, threonine => 2-oxobutanoate => isoleucine (M00570)
  F-type ATPase, prokaryotes and chloroplasts (M00157)
  Phosphate acetyltransferase-acetate kinase pathway, acetyl-CoA => acetate (M00579)
  Leucine biosynthesis, 2-oxoisovalerate => 2-oxoisocaproate (M00432)
  Fatty acid biosynthesis, initiation (M00082)
  Fatty acid biosynthesis, elongation (M00083)
  Pyruvate oxidation, pyruvate => acetyl-CoA (M00307)
  beta-Oxidation (M00087)
  Phosphatidylethanolamine (PE) biosynthesis, PA => PS => PE (M00093)
  Arginine biosynthesis, ornithine => arginine (M00844)
  Siroheme biosynthesis, glutamyl-tRNA => siroheme (M00846)
  dTDP-L-Rha biosynthesis, Glc-1P => dTDP-L-Rha (M00793)
  Glycogen biosynthesis, glucose-1P => glycogen/starch (M00854)
  Lipoic acid biosynthesis, plants and bacteria, octanoyl-ACP => dihydrolipoyl-E2/H (M00881)
  Pyrimidine deoxyribonucleotide biosynthesis, UDP => dTTP (M00938)
  Proline degradation, proline => glutamate (M00970)
  Proline metabolism (M00972)
  Guanine ribonucleotide degradation, GMP => Urate (M00959)
  Heme biosynthesis, bacteria, glutamyl-tRNA => coproporphyrin III => heme (M00926)
  UDP-GlcNAc biosynthesis, prokaryotes, Fru-6P => UDP-GlcNAc (M00909)
  Adenine ribonucleotide degradation, AMP => Urate (M00958)
  Pyridoxal phosphate biosynthesis, R5P + glyceraldehyde-3P + glutamine => pyridoxal-P (M00916)
  UDP-MurNAc biosynthesis, Fru-6P => UDP-MurNAc (M00995)
  GDP-L-Fuc biosynthesis, GDP-Man => GDP-L-Fuc (M01016)
  Galactofuranan biosynthesis, decaprenyl phosphate + UDP-GlcNAc (+ dTDP-Rha/UDP-Galf) => GL-5 (M00888)
  Mycolic acid biosynthesis, meromycolic acid + alpha-carboxyacyl-CoA + trehalose => TMM => TDM/mAGP/GMM (M00887)
  UDP-Galf biosynthesis, UDP-Glc => UDP-Galf (M01004)
  Meromycolic acid biosynthesis, initiation and elongation FAS II (KasA) (M00885)
  GDP-Man biosynthesis, Fru-6P => GDP-Man (M01000)

Related pathways:
  Glycolysis / Gluconeogenesis; Citrate cycle (TCA cycle); Pentose phosphate pathway; Pentose and glucuronate interconversions; Fructose and mannose metabolism; Galactose metabolism; Ascorbate and aldarate metabolism; Fatty acid biosynthesis; Fatty acid degradation; Steroid biosynthesis; Secondary bile acid biosynthesis; Ubiquinone and other terpenoid-quinone biosynthesis; Oxidative phosphorylation; Arginine biosynthesis; Purine metabolism; Pyrimidine metabolism; Alanine, aspartate and glutamate metabolism; Glycine, serine and threonine metabolism; Monobactam biosynthesis; Cysteine and methionine metabolism; Valine, leucine and isoleucine degradation; Valine, leucine and isoleucine biosynthesis; Lysine biosynthesis; Lysine degradation; Penicillin and cephalosporin biosynthesis; Arginine and proline metabolism; Carbapenem biosynthesis; Histidine metabolism; Tyrosine metabolism; Phenylalanine metabolism; Chlorocyclohexane and chlorobenzene degradation; Benzoate degradation; Fluorobenzoate degradation; Tryptophan metabolism; Phenylalanine, tyrosine and tryptophan biosynthesis; Novobiocin biosynthesis; beta-Alanine metabolism; Taurine and hypotaurine metabolism; Phosphonate and phosphinate metabolism; Selenocompound metabolism; Cyanoamino acid metabolism; D-Amino acid metabolism; Glutathione metabolism; Starch and sucrose metabolism; Other types of O-glycan biosynthesis; Mannose type O-glycan biosynthesis; Amino sugar and nucleotide sugar metabolism; Streptomycin biosynthesis; Polyketide sugar unit biosynthesis; Acarbose and validamycin biosynthesis; O-Antigen nucleotide sugar biosynthesis; O-Antigen repeat unit biosynthesis; Exopolysaccharide biosynthesis; Peptidoglycan biosynthesis; Teichoic acid biosynthesis; Glycerolipid metabolism; Inositol phosphate metabolism; Glycerophospholipid metabolism; alpha-Linolenic acid metabolism; Sphingolipid metabolism; Pyruvate metabolism; Dioxin degradation; Xylene degradation; Toluene degradation; Polycyclic aromatic hydrocarbon degradation; Chloroalkane and chloroalkene degradation; Naphthalene degradation; Aminobenzoate degradation; Glyoxylate and dicarboxylate metabolism; Propanoate metabolism; Styrene degradation; Butanoate metabolism; C5-Branched dibasic acid metabolism; One carbon pool by folate; Methane metabolism; Carbon fixation by Calvin cycle; Other carbon fixation pathways; Thiamine metabolism; Riboflavin metabolism; Vitamin B6 metabolism; Nicotinate and nicotinamide metabolism; Pantothenate and CoA biosynthesis; Biotin metabolism; Lipoic acid metabolism; Folate biosynthesis; Atrazine degradation; Porphyrin metabolism; Terpenoid backbone biosynthesis; Limonene degradation; Carotenoid biosynthesis; Pinene, camphor and geraniol degradation; Nitrogen metabolism; Sulfur metabolism; Caprolactam degradation; Degradation of flavonoids; Steroid degradation; Biosynthesis of various plant secondary metabolites; Biosynthesis of unsaturated fatty acids; Biosynthesis of siderophore group nonribosomal peptides
